Pathway: Biosynthesis of secondary metabolites - Pseudozyma flocculosa (part 2 of 3)
KEGG pathway pfp01110
Organism: Pseudozyma flocculosa (Eukaryotes > Fungi > Basidiomycetes > Ustilaginomycetes)
The steps and any description are KEGG's general ones. This genome's genes are matched to them by orthology.

## Further reactions
* Cycloartenol <=> 24-Methylidenecycloartanol. Cycloartenol + S-Adenosyl-L-methionine <=> 24-Methylidenecycloartanol + S-Adenosyl-L-homocysteine (R07481, EC 2.1.1.41). Catalysed by sterol 24-C-methyltransferase: PFL1_05601.
* Obtusifoliol <=> 4alpha-Methyl-5alpha-ergosta-8,14,24(28)-trien-3beta-ol. Obtusifoliol + 3 [Reduced NADPH---hemoprotein reductase] + 3 Oxygen <=> 4alpha-Methyl-5alpha-ergosta-8,14,24(28)-trien-3beta-ol + Formate + 3 [Oxidized NADPH---hemoprotein reductase] + 4 H2O (R05731, EC 1.14.14.154). Catalysed by sterol 14alpha-demethylase: PFL1_01234.
* 4alpha-Methyl-5alpha-ergosta-8,14,24(28)-trien-3beta-ol <=> 4alpha-Methylfecosterol. 4alpha-Methyl-5alpha-ergosta-8,14,24(28)-trien-3beta-ol + NADPH + H+ <=> 4alpha-Methylfecosterol + NADP+ (R07483, EC 1.3.1.70). Catalysed by Delta14-sterol reductase: PFL1_01226.
* Delta7-Avenasterol <=> 5-Dehydroavenasterol. Delta7-Avenasterol + 2 Ferrocytochrome b5 + Oxygen + 2 H+ <=> 5-Dehydroavenasterol + 2 Ferricytochrome b5 + 2 H2O (R07486, EC 1.14.19.20). Catalysed by Delta7-sterol 5-desaturase: PFL1_02493.
* OPC8-CoA <=> trans-2-Enoyl-OPC8-CoA. OPC8-CoA + FAD <=> trans-2-Enoyl-OPC8-CoA + FADH2 (R07888, EC 1.3.3.6). Catalysed by acyl-CoA oxidase: PFL1_00110, PFL1_00646, PFL1_02722, PFL1_06738.
* 3-Oxo-OPC8-CoA <=> OPC6-CoA. OPC6-CoA + Acetyl-CoA <=> CoA + 3-Oxo-OPC8-CoA (R07891, EC 2.3.1.16). Catalysed by acetyl-CoA acyltransferase 1: PFL1_02342, PFL1_03840, PFL1_03866.
* OPC6-CoA <=> trans-2-Enoyl-OPC6-CoA. OPC6-CoA + FAD <=> trans-2-Enoyl-OPC6-CoA + FADH2 (R07892, EC 1.3.3.6). Catalysed by acyl-CoA oxidase: PFL1_00110, PFL1_00646, PFL1_02722, PFL1_06738.
* 3-Oxo-OPC6-CoA <=> OPC4-CoA. OPC4-CoA + Acetyl-CoA <=> CoA + 3-Oxo-OPC6-CoA (R07895, EC 2.3.1.16). Catalysed by acetyl-CoA acyltransferase 1: PFL1_02342, PFL1_03840, PFL1_03866.
* OPC4-CoA <=> trans-2-Enoyl-OPC4-CoA. OPC4-CoA + FAD <=> trans-2-Enoyl-OPC4-CoA + FADH2 (R07896, EC 1.3.3.6). Catalysed by acyl-CoA oxidase: PFL1_00110, PFL1_00646, PFL1_02722, PFL1_06738.
* 3-Oxo-OPC4-CoA <=> (+)-7-Isojasmonic acid CoA. (+)-7-Isojasmonic acid CoA + Acetyl-CoA <=> CoA + 3-Oxo-OPC4-CoA (R07899, EC 2.3.1.16). Catalysed by acetyl-CoA acyltransferase 1: PFL1_02342, PFL1_03840, PFL1_03866.
* L-Phenylalanine <=> trans-Cinnamate. L-Phenylalanine <=> trans-Cinnamate + Ammonia (R00697, EC 4.3.1.24). Catalysed by phenylalanine ammonia-lyase: PFL1_00351.
* 4-Coumarate <=> p-Coumaroyl-CoA. ATP + 4-Coumarate + CoA <=> AMP + Diphosphate + p-Coumaroyl-CoA (R01616, EC 6.2.1.12). Catalysed by 4-coumarate--CoA ligase: PFL1_02584, PFL1_05663.
* GTP <=> 2,5-Diamino-6-(5-phospho-D-ribosylamino)pyrimidin-4(3H)-one. GTP + 4 H2O <=> Formate + 2,5-Diamino-6-(5-phospho-D-ribosylamino)pyrimidin-4(3H)-one + 2 Orthophosphate (R00425, EC 3.5.4.25). Catalysed by GTP cyclohydrolase II: PFL1_04495.
* 5-Amino-6-(1-D-ribitylamino)uracil + L-3,4-Dihydroxybutan-2-one 4-phosphate <=> 6,7-Dimethyl-8-(D-ribityl)lumazine. 5-Amino-6-(1-D-ribitylamino)uracil + L-3,4-Dihydroxybutan-2-one 4-phosphate <=> 6,7-Dimethyl-8-(D-ribityl)lumazine + 2 H2O + Orthophosphate (R04457, EC 2.5.1.78). Catalysed by 6,7-dimethyl-8-ribityllumazine synthase: PFL1_02735.
* 6,7-Dimethyl-8-(D-ribityl)lumazine <=> Riboflavin. 2 6,7-Dimethyl-8-(D-ribityl)lumazine <=> Riboflavin + 5-Amino-6-(1-D-ribitylamino)uracil (R00066, EC 2.5.1.9). Catalysed by riboflavin synthase: PFL1_03560.
* Riboflavin <=> FMN. ATP + Riboflavin <=> ADP + FMN (R00549, EC 2.7.1.26). Catalysed by riboflavin kinase: PFL1_04813.
* FMN <=> FAD. ATP + FMN <=> Diphosphate + FAD (R00161, EC 2.7.7.2). Catalysed by FAD synthetase: PFL1_00801.
* 4-Hydroxybenzoate + all-trans-Polyprenyl diphosphate <=> 4-Hydroxy-3-polyprenylbenzoate. all-trans-Polyprenyl diphosphate + 4-Hydroxybenzoate <=> 4-Hydroxy-3-polyprenylbenzoate + Diphosphate (R05000, EC 2.5.1.39). Catalysed by 4-hydroxybenzoate polyprenyltransferase: PFL1_01131.
* 2-Methoxy-6-all-trans-polyprenyl-1,4-benzoquinol <=> 5-Methoxy-2-methyl-3-(all-trans-polyprenyl)benzene-1,4-diol. S-Adenosyl-L-methionine + 2-Methoxy-6-all-trans-polyprenyl-1,4-benzoquinol <=> S-Adenosyl-L-homocysteine + 5-Methoxy-2-methyl-3-(all-trans-polyprenyl)benzene-1,4-diol (R09737, EC 2.1.1.201). Catalysed by 2-methoxy-6-polyprenyl-1,4-benzoquinol methylase: PFL1_02403.
* D-Fructose 6-phosphate <=> D-Mannose 6-phosphate. D-Mannose 6-phosphate <=> D-Fructose 6-phosphate (R00772, EC 5.3.1.8). Catalysed by mannose-6-phosphate isomerase: PFL1_02640, PFL1_06671.
* D-Mannose 6-phosphate <=> D-Mannose 1-phosphate (R01818, EC 5.4.2.8). Catalysed by phosphomannomutase: PFL1_04417.
* D-Mannose 1-phosphate <=> GDP-mannose. GTP + D-Mannose 1-phosphate <=> Diphosphate + GDP-mannose (R00885, EC 2.7.7.13). Catalysed by mannose-1-phosphate guanylyltransferase: PFL1_01307, PFL1_01769.
* Glycine <=> 5-Aminolevulinate. Succinyl-CoA + Glycine <=> 5-Aminolevulinate + CoA + CO2 (R00830, EC 2.3.1.37). Catalysed by 5-aminolevulinate synthase: PFL1_04696.
* Precorrin 2 <=> Sirohydrochlorin. Precorrin 2 + NAD+ <=> Sirohydrochlorin + NADH + H+ (R03947, EC 1.3.1.76). Catalysed by precorrin-2 dehydrogenase / sirohydrochlorin ferrochelatase: PFL1_06158.
* Sirohydrochlorin <=> Siroheme. Siroheme + 2 H+ <=> Fe2+ + Sirohydrochlorin (R02864, EC 4.99.1.4). Catalysed by precorrin-2 dehydrogenase / sirohydrochlorin ferrochelatase: PFL1_06158.
* L-Tryptophan <=> Tryptamine. L-Tryptophan <=> Tryptamine + CO2 (R00685, EC 4.1.1.105, 4.1.1.28). Catalysed by aromatic-L-amino-acid/L-tryptophan decarboxylase: PFL1_01983.
* Amylose <=> Starch (R02110, EC 2.4.1.18). Catalysed by 1,4-alpha-glucan branching enzyme: PFL1_05702.
* Lycopene <=> gamma-Carotene (R05341, EC 5.5.1.19). Catalysed by 15-cis-phytoene synthase / lycopene beta-cyclase: PFL1_03065.
* gamma-Carotene <=> beta-Carotene (R03824, EC 5.5.1.19). Catalysed by 15-cis-phytoene synthase / lycopene beta-cyclase: PFL1_03065.
* Chorismate <=> Prephenate (R01715, EC 5.4.99.5). Catalysed by chorismate mutase: PFL1_06725.
* Phenylpyruvate <=> L-Phenylalanine. L-Phenylalanine + 2-Oxoglutarate <=> Phenylpyruvate + L-Glutamate (R00694, EC 2.6.1.1, 2.6.1.9). Catalysed by histidinol-phosphate aminotransferase: PFL1_05759; aspartate aminotransferase, cytoplasmic: PFL1_01419, PFL1_03508; aspartate aminotransferase, mitochondrial: PFL1_03411.
* O-Acetyl-L-serine + Hydrogen sulfide <=> L-Cysteine. O-Acetyl-L-serine + Hydrogen sulfide <=> L-Cysteine + Acetate (R00897, EC 2.5.1.47). Catalysed by cysteine synthase: PFL1_03002, PFL1_04413; O-acetylhomoserine/O-acetylserine sulfhydrylase: PFL1_05221.
* 3-Dehydroshikimate <=> 3,4-Dihydroxybenzoate. 3-Dehydroshikimate <=> 3,4-Dihydroxybenzoate + H2O (R01627, EC 4.2.1.118). Catalysed by 3-dehydroshikimate dehydratase: PFL1_00203, PFL1_00212.
* Anhydromevalonyl-CoA + N5-Hydroxy-L-ornithine => N5-Anhydromevalonyl-N5-hydroxy-L-ornithine. N5-Hydroxy-L-ornithine + Anhydromevalonyl-CoA <=> N5-Anhydromevalonyl-N5-hydroxy-L-ornithine + CoA (R13753, EC 2.3.1.-). Catalysed by N5-hydroxy-L-ornithine N5-transacylase: PFL1_00176.
* N5-Acetyl-N5-hydroxy-L-ornithine => Ferricrocin. 3 N5-Acetyl-N5-hydroxy-L-ornithine + 2 Glycine + L-Serine <=> Ferricrocin (R13750). Catalysed by ferricrocin synthase: PFL1_03176.
* trans,trans-Farnesyl diphosphate <=> ditrans,polycis-Polyprenyl diphosphate. trans,trans-Farnesyl diphosphate + n Isopentenyl diphosphate <=> ditrans,polycis-Polyprenyl diphosphate + n Diphosphate (R05556, EC 2.5.1.87). Catalysed by ditrans,polycis-polyprenyl diphosphate synthase: PFL1_04072.
* trans,trans-Farnesyl diphosphate <=> all-trans-Hexaprenyl diphosphate. trans,trans-Farnesyl diphosphate + 3 Isopentenyl diphosphate <=> all-trans-Hexaprenyl diphosphate + 3 Diphosphate (R09245, EC 2.5.1.83). Catalysed by hexaprenyl diphosphate synthase: PFL1_02050.
* trans,trans-Farnesyl diphosphate <=> S-Farnesyl protein. trans,trans-Farnesyl diphosphate + Protein-cysteine <=> S-Farnesyl protein + Diphosphate (R09844, EC 2.5.1.58). Catalysed by protein farnesyltransferase subunit beta: PFL1_05389; protein farnesyltransferase/geranylgeranyltransferase type-1 subunit alpha: PFL1_01980.
* S-Farnesyl protein <=> Protein C-terminal S-farnesyl-L-cysteine. S-Farnesyl protein + H2O <=> Protein C-terminal S-farnesyl-L-cysteine + Peptide (R09845, EC 3.4.24.84). Catalysed by STE24 endopeptidase: PFL1_02700; intramembrane prenyl-peptidase: PFL1_06643.
* Protein C-terminal S-farnesyl-L-cysteine <=> Protein C-terminal S-farnesyl-L-cysteine methyl ester. S-Adenosyl-L-methionine + Protein C-terminal S-farnesyl-L-cysteine <=> S-Adenosyl-L-homocysteine + Protein C-terminal S-farnesyl-L-cysteine methyl ester (R04496, EC 2.1.1.100). Catalysed by protein-S-isoprenylcysteine O-methyltransferase: PFL1_05882.
* Farnesylcysteine <=> 2-trans,6-trans-Farnesal. Farnesylcysteine + Oxygen + H2O <=> 2-trans,6-trans-Farnesal + L-Cysteine + Hydrogen peroxide (R09562, EC 1.8.3.5, 1.8.3.6). Catalysed by prenylcysteine oxidase / farnesylcysteine lyase: PFL1_04520.
* Lanosterol <=> 4,4-Dimethyl-5alpha-cholesta-8,14,24-trien-3beta-ol. Lanosterol + 6 Reduced ferredoxin + 6 H+ + 3 Oxygen <=> 4,4-Dimethyl-5alpha-cholesta-8,14,24-trien-3beta-ol + Formate + 6 Oxidized ferredoxin + 4 H2O (R12323, EC 1.14.15.36). Catalysed by sterol 14alpha-demethylase: PFL1_01234.
* Acetyl-CoA + Oxaloacetate <=> Citrate. ATP + Citrate + CoA <=> ADP + Orthophosphate + Acetyl-CoA + Oxaloacetate (R00352, EC 2.3.3.8). Catalysed by ATP citrate (pro-S)-lyase: PFL1_01000.
* Acetyl-CoA <=> Malonyl-CoA. ATP + Acetyl-CoA + HCO3- <=> ADP + Orthophosphate + Malonyl-CoA (R00742, EC 6.4.1.2). Catalysed by acetyl-CoA carboxylase / biotin carboxylase 1: PFL1_01422.
* Acetaldehyde <=> Acetate. Acetaldehyde + NAD+ + H2O <=> Acetate + NADH + H+ (R00710, EC 1.2.1.3). Catalysed by aldehyde dehydrogenase (NAD+): PFL1_03322, PFL1_04827, PFL1_05937; aldehyde dehydrogenase family 7 member A1: PFL1_05085.
* Acetate <=> Acetyl-CoA. ATP + Acetate + CoA <=> AMP + Diphosphate + Acetyl-CoA (R00235, EC 6.2.1.1). Catalysed by acetyl-CoA synthetase: PFL1_02905.
* Propanoyl-CoA + Acetyl-CoA <=> 2-Methylacetoacetyl-CoA. Propanoyl-CoA + Acetyl-CoA <=> CoA + 2-Methylacetoacetyl-CoA (R00927, EC 2.3.1.16). Catalysed by acetyl-CoA acyltransferase 2: PFL1_05545; acetyl-CoA acyltransferase 1: PFL1_02342, PFL1_03840, PFL1_03866.
* cis-beta-D-Glucosyl-2-hydroxycinnamate <=> cis-2-Hydroxycinnamate. cis-beta-D-Glucosyl-2-hydroxycinnamate + H2O <=> cis-2-Hydroxycinnamate + D-Glucose (R04998, EC 3.2.1.21). Catalysed by beta-glucosidase: PFL1_04934, PFL1_05676, PFL1_06122.
* trans-Cinnamate <=> Cinnamoyl-CoA. ATP + trans-Cinnamate + CoA <=> AMP + Diphosphate + Cinnamoyl-CoA (R02255, EC 6.2.1.12). Catalysed by 4-coumarate--CoA ligase: PFL1_02584, PFL1_05663.
* Malonyl-CoA <=> Dodecanoyl-[acyl-carrier protein]. Malonyl-CoA + Acetyl-CoA <=> Dodecanoyl-[acyl-carrier protein] (R11671). Catalysed by 3-oxoacyl-[acyl-carrier protein] reductase: PFL1_03688.
* 4-Hydroxybenzoate + all-trans-Nonaprenyl diphosphate <=> 3-Nonaprenyl-4-hydroxybenzoate. all-trans-Nonaprenyl diphosphate + 4-Hydroxybenzoate <=> Diphosphate + 3-Nonaprenyl-4-hydroxybenzoate (R07273, EC 2.5.1.39). Catalysed by 4-hydroxybenzoate polyprenyltransferase: PFL1_01131.
* L-Aspartate <=> Oxaloacetate. L-Aspartate + 2-Oxoglutarate <=> Oxaloacetate + L-Glutamate (R00355, EC 2.6.1.1). Catalysed by aspartate aminotransferase, cytoplasmic: PFL1_01419, PFL1_03508; aspartate aminotransferase, mitochondrial: PFL1_03411.
* Oxaloacetate <=> Phosphoenolpyruvate. ATP + Oxaloacetate <=> ADP + Phosphoenolpyruvate + CO2 (R00341, EC 4.1.1.49). Catalysed by phosphoenolpyruvate carboxykinase (ATP): PFL1_03105.
* Pyruvate <=> Phosphoenolpyruvate. ATP + Pyruvate <=> ADP + Phosphoenolpyruvate (R00200, EC 2.7.1.40). Catalysed by pyruvate kinase: PFL1_00233.
* Pyruvate <=> Acetyl-CoA. Pyruvate + CoA + NAD+ <=> Acetyl-CoA + CO2 + NADH + H+ (R00209, EC 1.2.1.104). Catalysed by pyruvate dehydrogenase E1 component subunit alpha: PFL1_06451; pyruvate dehydrogenase E1 component subunit beta: PFL1_01918; dihydrolipoyl dehydrogenase: PFL1_01705; pyruvate dehydrogenase E2 component (dihydrolipoyllysine-residue acetyltransferase): PFL1_03410.
* Caffeate <=> Caffeoyl-CoA. ATP + Caffeate + CoA <=> AMP + Diphosphate + Caffeoyl-CoA (R01943, EC 6.2.1.12). Catalysed by 4-coumarate--CoA ligase: PFL1_02584, PFL1_05663.
* Ferulate <=> Feruloyl-CoA. ATP + Ferulate + CoA <=> AMP + Diphosphate + Feruloyl-CoA (R02194, EC 6.2.1.12). Catalysed by 4-coumarate--CoA ligase: PFL1_02584, PFL1_05663.
* Sinapyl alcohol <=> Syringyl lignin (R03919, EC 1.11.1.21). Catalysed by catalase-peroxidase: PFL1_06547.
* Sinapate <=> Sinapoyl-CoA. ATP + Sinapate + CoA <=> AMP + Diphosphate + Sinapoyl-CoA (R02221, EC 6.2.1.12). Catalysed by 4-coumarate--CoA ligase: PFL1_02584, PFL1_05663.
* 5-Hydroxyferulic acid <=> 5-Hydroxyferuloyl-CoA. 5-Hydroxyferulic acid + CoA + ATP <=> 5-Hydroxyferuloyl-CoA + AMP + Diphosphate (R06583, EC 6.2.1.12). Catalysed by 4-coumarate--CoA ligase: PFL1_02584, PFL1_05663.
* 3,4-Dihydroxy-L-phenylalanine <=> Dopamine. 3,4-Dihydroxy-L-phenylalanine <=> Dopamine + CO2 (R02080, EC 4.1.1.28). Catalysed by aromatic-L-amino-acid/L-tryptophan decarboxylase: PFL1_01983.
* Dopamine <=> 3,4-Dihydroxyphenylacetaldehyde. Dopamine + H2O + Oxygen <=> 3,4-Dihydroxyphenylacetaldehyde + Ammonia + Hydrogen peroxide (R04300, EC 1.4.3.21). Catalysed by primary-amine oxidase: PFL1_05913.
* L-Tyrosine <=> 3,4-Dihydroxy-L-phenylalanine. L-Tyrosine + Oxygen <=> 3,4-Dihydroxy-L-phenylalanine + H2O (R00731, EC 1.14.18.1). Catalysed by tyrosinase: PFL1_02365.
* L-Tyrosine <=> 3-(4-Hydroxyphenyl)pyruvate. L-Tyrosine + 2-Oxoglutarate <=> 3-(4-Hydroxyphenyl)pyruvate + L-Glutamate (R00734, EC 2.6.1.1, 2.6.1.9). Catalysed by histidinol-phosphate aminotransferase: PFL1_05759; aspartate aminotransferase, cytoplasmic: PFL1_01419, PFL1_03508; aspartate aminotransferase, mitochondrial: PFL1_03411.
* L-Tyrosine <=> Tyramine. L-Tyrosine <=> Tyramine + CO2 (R00736, EC 4.1.1.28). Catalysed by aromatic-L-amino-acid/L-tryptophan decarboxylase: PFL1_01983.
* Tyramine <=> Dopamine. Tyramine + Oxygen + NADH + H+ <=> Dopamine + NAD+ + H2O (R02383, EC 1.14.18.1). Catalysed by tyrosinase: PFL1_02365.
* Coniferyl alcohol <=> Guaiacyl lignin (R02596, EC 1.11.1.21). Catalysed by catalase-peroxidase: PFL1_06547.
* 4-Coumaryl alcohol <=> p-Hydroxyphenyl lignin (R04007, EC 1.11.1.21). Catalysed by catalase-peroxidase: PFL1_06547.
* Geranylgeranyl diphosphate <=> all-trans-Hexaprenyl diphosphate. Geranylgeranyl diphosphate + 2 Isopentenyl diphosphate <=> all-trans-Hexaprenyl diphosphate + 2 Diphosphate (R09246, EC 2.5.1.82). Catalysed by hexaprenyl diphosphate synthase: PFL1_02050.
* Menaquinone <=> Menaquinol. Menaquinone + H+ + NADH <=> Menaquinol + NAD+ (R02964, EC 1.6.5.2). Catalysed by NAD(P)H dehydrogenase (quinone): PFL1_05515.
* Phylloquinol <=> Phylloquinone. Phylloquinone + NADH + H+ <=> Phylloquinol + NAD+ (R03816, EC 1.6.5.2). Catalysed by NAD(P)H dehydrogenase (quinone): PFL1_05515.
* L-Glutamate <=> 2-Oxoglutarate. 2 L-Glutamate + NAD+ <=> L-Glutamine + 2-Oxoglutarate + NADH + H+ (R00093, EC 1.4.1.14). Catalysed by glutamate synthase (NADH): PFL1_06431.
* 2-Oxoglutarate <=> (R)-2-Hydroxybutane-1,2,4-tricarboxylate. Acetyl-CoA + H2O + 2-Oxoglutarate <=> (R)-2-Hydroxybutane-1,2,4-tricarboxylate + CoA (R00271, EC 2.3.3.14). Catalysed by homocitrate synthase: PFL1_06052.
* (R)-2-Hydroxybutane-1,2,4-tricarboxylate <=> (Z)-But-1-ene-1,2,4-tricarboxylate. (R)-2-Hydroxybutane-1,2,4-tricarboxylate <=> (Z)-But-1-ene-1,2,4-tricarboxylate + H2O (R03444, EC 4.2.1.-). Catalysed by homoaconitase: PFL1_03872.
* 2-Oxoglutarate <=> Succinyl-CoA. 2-Oxoglutarate + CoA + NAD+ <=> Succinyl-CoA + CO2 + NADH + H+ (R08549, EC 1.2.1.105). Catalysed by 2-oxoglutarate dehydrogenase E1 component: PFL1_05771; dihydrolipoyl dehydrogenase: PFL1_01705; 2-oxoglutarate dehydrogenase E2 component (dihydrolipoamide succinyltransferase): PFL1_05902.
* L-Glutamate <=> L-Glutamyl 5-phosphate. ATP + L-Glutamate <=> ADP + L-Glutamyl 5-phosphate (R00239, EC 2.7.2.11). Catalysed by glutamate 5-kinase: PFL1_00653.
* L-Glutamate <=> N-Acetyl-L-glutamate. Acetyl-CoA + L-Glutamate <=> CoA + N-Acetyl-L-glutamate (R00259, EC 2.3.1.1). Catalysed by amino-acid N-acetyltransferase: PFL1_06879; glutamate N-acetyltransferase / amino-acid N-acetyltransferase: PFL1_03848.
* N-Acetyl-L-glutamate <=> N-Acetyl-L-glutamate 5-phosphate. ATP + N-Acetyl-L-glutamate <=> ADP + N-Acetyl-L-glutamate 5-phosphate (R02649, EC 2.7.2.8). Catalysed by N-acetyl-gamma-glutamyl-phosphate reductase / acetylglutamate kinase: PFL1_04956.
* Uroporphyrinogen I <=> Coproporphyrinogen I. Uroporphyrinogen I <=> Coproporphyrinogen I + 4 CO2 (R04972, EC 4.1.1.37). Catalysed by uroporphyrinogen decarboxylase: PFL1_06781.
* Heme O <=> Heme A. Heme O + H2O + 2 Acceptor <=> Heme A + 2 Reduced acceptor (R07412, EC 1.17.99.9). Catalysed by heme a synthase: PFL1_04807.
* Heme <=> Biliverdin. Heme + 6 Reduced ferredoxin + 3 Oxygen + 6 H+ <=> Biliverdin + Fe2+ + CO + 6 Oxidized ferredoxin + 3 H2O (R11579, EC 1.14.15.20). Catalysed by heme oxygenase (biliverdin-producing, ferredoxin): PFL1_03380.
* 3-Phospho-D-glycerate <=> 3-Phospho-D-glyceroyl phosphate. ATP + 3-Phospho-D-glycerate <=> ADP + 3-Phospho-D-glyceroyl phosphate (R01512, EC 2.7.2.3). Catalysed by phosphoglycerate kinase: PFL1_04329.
* 3-Phospho-D-glycerate <=> 3-Phosphonooxypyruvate. 3-Phospho-D-glycerate + NAD+ <=> 3-Phosphonooxypyruvate + NADH + H+ (R01513, EC 1.1.1.95). Catalysed by D-3-phosphoglycerate dehydrogenase / 2-oxoglutarate reductase: PFL1_02311.
* L-Serine <=> Pyruvate. L-Serine <=> Pyruvate + Ammonia (R00220, EC 4.3.1.17, 4.3.1.19). Catalysed by threonine dehydratase: PFL1_03146; L-serine/L-threonine ammonia-lyase: PFL1_03576.
* O-Phospho-L-serine <=> 3-Phosphonooxypyruvate. O-Phospho-L-serine + 2-Oxoglutarate <=> 3-Phosphonooxypyruvate + L-Glutamate (R04173, EC 2.6.1.52). Catalysed by phosphoserine aminotransferase: PFL1_05177.
* L-Serine <=> L-Cysteine. L-Serine + Hydrogen sulfide <=> L-Cysteine + H2O (R00891, EC 4.2.1.22). Catalysed by cystathionine beta-synthase: PFL1_03988.
* L-Serine <=> L-Cystathionine. L-Serine + L-Homocysteine <=> L-Cystathionine + H2O (R01290, EC 4.2.1.22). Catalysed by cystathionine beta-synthase: PFL1_03988.
* L-Cystathionine <=> L-Cysteine. L-Cystathionine + H2O <=> L-Cysteine + Ammonia + 2-Oxobutanoate (R01001, EC 4.4.1.1). Catalysed by cystathionine gamma-lyase: PFL1_01032.
* 2-Oxo-5-methylthiopentanoic acid <=> Homomethionine. 2-Oxo-5-methylthiopentanoic acid + L-Amino acid <=> Homomethionine + 2-Oxo acid (R08622, EC 2.6.1.-). Catalysed by branched-chain amino acid aminotransferase: PFL1_00337, PFL1_04004, PFL1_05171.
* L-Homocysteine <=> L-Methionine. 5-Methyltetrahydropteroyltri-L-glutamate + L-Homocysteine <=> Tetrahydropteroyltri-L-glutamate + L-Methionine (R04405, EC 2.1.1.14). Catalysed by 5-methyltetrahydropteroyltriglutamate--homocysteine methyltransferase: PFL1_02836.
* L-Homocysteine <=> L-Methionine. S-Methyl-L-methionine + L-Homocysteine <=> 2 L-Methionine (R11063, EC 2.1.1.10). Catalysed by homocysteine S-methyltransferase: PFL1_04401.
* 2-Phospho-D-glycerate <=> Phosphoenolpyruvate. 2-Phospho-D-glycerate <=> Phosphoenolpyruvate + H2O (R00658, EC 4.2.1.11). Catalysed by enolase 1/2/3: PFL1_06561.
* 2-Phospho-D-glycerate <=> 3-Phospho-D-glycerate (R01518, EC 5.4.2.11). Catalysed by 2,3-bisphosphoglycerate-dependent phosphoglycerate mutase: PFL1_05347.
* Ammonia <=> L-Glutamine. L-Glutamine + H2O <=> L-Glutamate + Ammonia (R00256, EC 6.3.5.5). Catalysed by carbamoyl-phosphate synthase large subunit: PFL1_06642; carbamoyl-phosphate synthase small subunit: PFL1_03218; carbamoyl-phosphate synthase / aspartate carbamoyltransferase: PFL1_02607.
* L-Proline <=> (S)-1-Pyrroline-5-carboxylate. L-Proline + NAD+ <=> (S)-1-Pyrroline-5-carboxylate + NADH + H+ (R01248, EC 1.5.1.2). Catalysed by pyrroline-5-carboxylate reductase: PFL1_06103.
* L-Proline <=> (S)-1-Pyrroline-5-carboxylate. L-Proline + NADP+ <=> (S)-1-Pyrroline-5-carboxylate + NADPH + H+ (R01251, EC 1.5.1.2). Catalysed by pyrroline-5-carboxylate reductase: PFL1_06103.
* L-Proline <=> (S)-1-Pyrroline-5-carboxylate. L-Proline + Quinone <=> (S)-1-Pyrroline-5-carboxylate + Hydroquinone (R01253, EC 1.5.5.2). Catalysed by proline dehydrogenase: PFL1_00206.
* ATP + Glycerol <=> ADP + sn-Glycerol 3-phosphate (R00847, EC 2.7.1.30). Catalysed by glycerol kinase: PFL1_04588.
* ATP + Glycerone <=> ADP + Glycerone phosphate (R01011, EC 2.7.1.29). Catalysed by triose/dihydroxyacetone kinase / FAD-AMP lyase (cyclizing): PFL1_00034.
* ADP <=> ATP. ATP + H2O <=> ADP + Orthophosphate (R00086, EC 3.6.1.5). Catalysed by Golgi apyrase: PFL1_01049.
* Links 1-Acylglycerol and Glycerol. 1-Acylglycerol + H2O <=> Glycerol + Fatty acid (R01351, EC 3.1.1.23). Catalysed by acylglycerol lipase: PFL1_00217, PFL1_04120.
* Links D-Glyceraldehyde and D-Glycerate. D-Glyceraldehyde + NAD+ + H2O <=> D-Glycerate + NADH + H+ (R01752, EC 1.2.1.3). Catalysed by aldehyde dehydrogenase (NAD+): PFL1_03322, PFL1_04827, PFL1_05937; aldehyde dehydrogenase family 7 member A1: PFL1_05085.
* Links Glycerol and Glycerone. Glycerol + NADP+ <=> Glycerone + NADPH + H+ (R01039, EC 1.1.1.156). Catalysed by glycerol 2-dehydrogenase (NADP+): PFL1_00035, PFL1_02895, PFL1_06315.
* Links Triacylglycerol and 1,2-Diacyl-sn-glycerol. Triacylglycerol + H2O <=> 1,2-Diacyl-sn-glycerol + Fatty acid (R02250, EC 3.1.1.3). Catalysed by triacylglycerol lipase: PFL1_02599; lipase ATG15: PFL1_00391.
* 1,2-Diacyl-sn-glycerol <=> Phosphatidate. Phosphatidate + H2O <=> 1,2-Diacyl-sn-glycerol + Orthophosphate (R02239, EC 3.1.3.4). Catalysed by phosphatidate phosphatase LPIN: PFL1_02154; diacylglycerol diphosphate phosphatase / phosphatidate phosphatase: PFL1_05999.
* CDP-diacylglycerol <=> Phosphatidylserine. CDP-diacylglycerol + L-Serine <=> CMP + Phosphatidylserine (R01800, EC 2.7.8.8). Catalysed by CDP-diacylglycerol---serine O-phosphatidyltransferase: PFL1_01396.
* Phosphatidylserine <=> Phosphatidylethanolamine. Phosphatidylserine <=> Phosphatidylethanolamine + CO2 (R02055, EC 4.1.1.65). Catalysed by phosphatidylserine decarboxylase: PFL1_01815, PFL1_03621, PFL1_03979.
* Phosphatidylethanolamine <=> Phosphatidate. Phosphatidylethanolamine + H2O <=> Ethanolamine + Phosphatidate (R02051, EC 3.1.4.4). Catalysed by phospholipase D1/2: PFL1_00984, PFL1_03521.
* Phosphatidate <=> CDP-diacylglycerol. CTP + Phosphatidate <=> Diphosphate + CDP-diacylglycerol (R01799, EC 2.7.7.41). Catalysed by phosphatidate cytidylyltransferase: PFL1_02606.
* Phosphatidylcholine <=> Phosphatidate. Phosphatidylcholine + H2O <=> Phosphatidate + Choline (R01310, EC 3.1.4.4). Catalysed by phospholipase D1/2: PFL1_00984, PFL1_03521.
* Phosphatidate <=> 1-Acyl-sn-glycerol 3-phosphate. Phosphatidate + CoA <=> 1-Acyl-sn-glycerol 3-phosphate + Acyl-CoA (R02241, EC 2.3.1.51). Catalysed by lysophosphatidate acyltransferase: PFL1_04829; lysophospholipid acyltransferase: PFL1_04196.
* Links 1,2-Diacyl-sn-glycerol and Triacylglycerol. Phospholipid + 1,2-Diacyl-sn-glycerol <=> Lysophospholipid + Triacylglycerol (R05333, EC 2.3.1.158). Catalysed by phospholipid:diacylglycerol acyltransferase: PFL1_03662.
* 1,2-Diacyl-sn-glycerol <=> Phosphatidate. CTP + 1,2-Diacyl-sn-glycerol <=> CDP + Phosphatidate (R09944, EC 2.7.1.174). Catalysed by diacylglycerol kinase (CTP): PFL1_02740.
* Phosphatidylethanolamine <=> Phosphatidyl-N-methylethanolamine. S-Adenosyl-L-methionine + Phosphatidylethanolamine <=> S-Adenosyl-L-homocysteine + Phosphatidyl-N-methylethanolamine (R02056, EC 2.1.1.17). Catalysed by phosphatidylethanolamine/phosphatidyl-N-methylethanolamine N-methyltransferase: PFL1_06771; phosphatidylethanolamine N-methyltransferase: PFL1_04997.
* Phosphatidyl-N-methylethanolamine <=> Phosphatidyl-N-dimethylethanolamine. S-Adenosyl-L-methionine + Phosphatidyl-N-methylethanolamine <=> S-Adenosyl-L-homocysteine + Phosphatidyl-N-dimethylethanolamine (R03424, EC 2.1.1.71). Catalysed by phosphatidylethanolamine/phosphatidyl-N-methylethanolamine N-methyltransferase: PFL1_06771.
* Phosphatidyl-N-dimethylethanolamine <=> Phosphatidylcholine. S-Adenosyl-L-methionine + Phosphatidyl-N-dimethylethanolamine <=> S-Adenosyl-L-homocysteine + Phosphatidylcholine (R01320, EC 2.1.1.71). Catalysed by phosphatidylethanolamine/phosphatidyl-N-methylethanolamine N-methyltransferase: PFL1_06771.
* Phosphatidylethanolamine <=> 1,2-Diacyl-sn-glycerol. CDP-ethanolamine + 1,2-Diacyl-sn-glycerol <=> CMP + Phosphatidylethanolamine (R02057, EC 2.7.8.1). Catalysed by ethanolaminephosphotransferase: PFL1_00913.
* ADP <=> ATP. ATP + NDP <=> ADP + Nucleoside triphosphate (R00331, EC 2.7.4.6). Catalysed by nucleoside-diphosphate kinase: PFL1_00970, PFL1_03908.
* L-Ornithine <=> L-Glutamate 5-semialdehyde. L-Ornithine + 2-Oxoglutarate <=> L-Glutamate 5-semialdehyde + L-Glutamate (R00667, EC 2.6.1.13). Catalysed by ornithine--oxo-acid transaminase: PFL1_06901.
* L-Glutamate 5-semialdehyde <=> L-Glutamyl 5-phosphate. L-Glutamate 5-semialdehyde + Orthophosphate + NADP+ <=> L-Glutamyl 5-phosphate + NADPH + H+ (R03313, EC 1.2.1.41). Catalysed by glutamate-5-semialdehyde dehydrogenase: PFL1_02550.
* N-Acetyl-L-glutamate 5-semialdehyde <=> N-Acetyl-L-glutamate 5-phosphate. N-Acetyl-L-glutamate 5-semialdehyde + Orthophosphate + NADP+ <=> N-Acetyl-L-glutamate 5-phosphate + NADPH + H+ (R03443, EC 1.2.1.38). Catalysed by N-acetyl-gamma-glutamyl-phosphate reductase / acetylglutamate kinase: PFL1_04956.
* L-Ornithine <=> Putrescine. L-Ornithine <=> Putrescine + CO2 (R00670, EC 4.1.1.17). Catalysed by ornithine decarboxylase: PFL1_00922.
* N-Methylputrescine <=> 1-Methylpyrrolinium. N-Methylputrescine + Oxygen + H+ <=> 1-Methylpyrrolinium + Hydrogen peroxide + Ammonia (R04027, EC 1.4.3.21). Catalysed by primary-amine oxidase: PFL1_05913.
* S-Adenosylmethioninamine + Putrescine <=> Spermidine. S-Adenosylmethioninamine + Putrescine <=> 5'-Methylthioadenosine + Spermidine (R01920, EC 2.5.1.16). Catalysed by spermidine synthase / saccharopine dehydrogenase (NADP+, L-glutamate-forming): PFL1_02581.
* sn-Glycerol 3-phosphate <=> Glycerone phosphate. sn-Glycerol 3-phosphate + NAD+ <=> Glycerone phosphate + NADH + H+ (R00842, EC 1.1.1.8). Catalysed by glycerol-3-phosphate dehydrogenase (NAD+): PFL1_06110.
* sn-Glycerol 3-phosphate <=> Glycerone phosphate. sn-Glycerol 3-phosphate + FAD <=> Glycerone phosphate + FADH2 (R00848, EC 1.1.5.3). Catalysed by glycerol-3-phosphate dehydrogenase: PFL1_03717.
* sn-Glycerol 3-phosphate <=> 1-Acyl-sn-glycerol 3-phosphate. sn-Glycerol 3-phosphate + Acyl-CoA <=> 1-Acyl-sn-glycerol 3-phosphate + CoA (R00851, EC 2.3.1.15). Catalysed by glycerol-3-phosphate O-acyltransferase / dihydroxyacetone phosphate acyltransferase: PFL1_05603.
* D-Ribulose 5-phosphate <=> D-Xylulose 5-phosphate (R01529, EC 5.1.3.1). Catalysed by ribulose-phosphate 3-epimerase: PFL1_04348.
* 4-Hydroxy-3-polyprenylbenzoate <=> 3,4-Dihydroxy-5-polyprenylbenzoate. 4-Hydroxy-3-polyprenylbenzoate + 2 Reduced [2Fe-2S] ferredoxin + Oxygen + 2 H+ <=> 3,4-Dihydroxy-5-polyprenylbenzoate + 2 Oxidized [2Fe-2S] ferredoxin + H2O (R08770, EC 1.14.15.45). Catalysed by 4-hydroxy-3-polyprenylbenzoate 5-hydroxylase / 2-methoxy-6-polyprenylphenol 4-hydroxylase: PFL1_02464.
